ethanol degradation II in an organism or community that the file does not name
Subsystem of MGYG000311145.gff (ParkinsonLab/ChickenGIT_modeling), a genome-scale metabolic model of an organism or community that the file does not name. It holds 43 reactions and 8 genes.

reaction | equation | compartment | EC | gene rule | PMID
rxn00196_c0: 2,5-dioxopentanoate:NADP+ 5-oxidoreductase | H2O + NADP + 2,5-Dioxopentanoate <-> 2 H+ + NADPH + 2-Oxoglutarate | cytosol | 1.2.1.3, 1.1.1.70 | MGYG000311145_19_13905_15338 or MGYG000311145_1_8151_9446 | -
rxn00543_c0: Ethanol:NAD+ oxidoreductase | NAD + Ethanol <-> H+ + NADH + Acetaldehyde | cytosol | 1.1.1.1 | MGYG000311145_19_11470_12654 | -
rxn00506_c0: Acetaldehyde:NAD+ oxidoreductase | H2O + NAD + Acetaldehyde -> 2 H+ + NADH + Acetate | cytosol | 1.2.1.3, 1.1.1.70 | MGYG000311145_19_13839_15323 or MGYG000311145_1_8151_9446 | -
rxn00175_c0: Acetate:CoA ligase (AMP-forming) | ATP + CoA + Acetate -> H+ + AMP + PPi + Acetyl-CoA | cytosol | 6.2.1.1 | - | -
rxn00226_c0: ATP:acetate adenylyltransferase | ATP + Acetate -> PPi + Acetyl adenylate | cytosol | 6.2.1.1 | - | -
rxn00176_c0: acetyl adenylate:CoA acetyltransferase | CoA + Acetyl adenylate -> H+ + AMP + Acetyl-CoA | cytosol | 6.2.1.1 | - | -
rxn00653_c0: 3-aminopropanal:NAD+ oxidoreductase | 2 H+ + NADH + beta-Alanine <-> H2O + NAD + 3-Aminopropanal | cytosol | 1.2.1.3, 1.1.1.70 | MGYG000311145_19_13839_15323 or MGYG000311145_1_8151_9446 | -
rxn00763_c0: Glycerol:NAD+ oxidoreductase | NAD + Glycerol <-> H+ + NADH + D-Glyceraldehyde | cytosol | 1.1.1.21, 1.1.1.139 | MGYG000311145_19_11470_12654 or MGYG000311145_28_4195_4857 | -
rxn01286_c0: D-Glyceraldehyde:NAD+ oxidoreductase | H2O + NAD + D-Glyceraldehyde -> 2 H+ + NADH + Glycerate | cytosol | 1.2.1.3, 1.1.1.70 | MGYG000311145_19_13899_15323 or MGYG000311145_1_8151_9446 | -
rxn01459_c0: 4-Aminobutyraldehyde:NAD+ oxidoreductase | H2O + NADP + 4-Aminobutanal -> 2 H+ + NADPH + GABA | cytosol | 1.2.1.3, 1.1.1.70 | MGYG000311145_19_13899_15323 or MGYG000311145_1_8151_9446 | -
rxn01530_c0: Retinol:NAD+ oxidoreductase | NAD + Retinol <-> H+ + NADH + Retinal | cytosol | 1.1.1.1 | MGYG000311145_19_11470_12654 | -
rxn01710_c0: Propane-1,3-diol:NAD+ 1-oxidoreductase | H+ + NADH + Propanal <-> NAD + Optal | cytosol | 1.1.1.202 | MGYG000311145_19_11527_12654 or MGYG000311145_1_6883_8028 | -
rxn01851_c0: 4-aminobutanal:NAD+ 1-oxidoreductase | H2O + NAD + 4-Aminobutanal -> 2 H+ + NADH + GABA | cytosol | 1.2.1.3, 1.1.1.70 | MGYG000311145_19_13899_15323 or MGYG000311145_1_8151_9446 | -
rxn01902_c0: Phenylethylalcohol:NAD+ oxidoreductase | NAD + 2-phenylethanol <-> H+ + NADH + alpha-Tolualdehyde | cytosol | 1.1.1.1 | MGYG000311145_19_11470_12654 | -
rxn01937_c0: Indole-3-acetaldehyde:NAD+ oxidoreductase | H2O + NAD + Indoleacetaldehyde <-> 2 H+ + NADH + Indoleacetate | cytosol | 1.2.1.3, 1.1.1.70 | MGYG000311145_19_13899_15323 or MGYG000311145_1_8151_9446 | -
rxn02106_c0: 2-Propyn-1-al:NAD+ oxidoreductase | H2O + NAD + 2-Propyn-1-al <-> 2 H+ + NADH + Propynoate | cytosol | 1.2.1.3, 1.1.1.70 | MGYG000311145_19_13899_15323 or MGYG000311145_1_8151_9446 | -
rxn02122_c0: D-Glucuronolactone:NAD+ oxidoreductase | 2 H2O + NAD + Glucurone -> 3 H+ + NADH + D-Glucarate | cytosol | 1.2.1.3, 1.1.1.70 | MGYG000311145_19_13899_15323 or MGYG000311145_1_8151_9446 | -
rxn02350_c0: 4-Trimethylammoniobutanal:NAD+ 1-oxidoreductase | H2O + NAD + 4-Trimethylammoniobutanal <-> 2 H+ + NADH + gamma-butyrobetaine | cytosol | 1.2.1.3, 1.1.1.70 | MGYG000311145_19_13899_15323 or MGYG000311145_1_8151_9446 | -
rxn02364_c0: 3,4-Dihydroxyphenylacetaldehyde:NAD+ oxidoreductase | H2O + NAD + Protocatechuatealdehyde <-> 2 H+ + NADH + Homoprotocatechuate | cytosol | 1.2.1.3, 1.1.1.70 | MGYG000311145_19_13839_15323 or MGYG000311145_1_8151_9446 | -
rxn02729_c0: (S)-Methylmalonate semialdehyde:NAD+ oxidoreductase | H2O + NAD + 3-Oxo-2-methylpropanoate <-> 2 H+ + NADH + Methylmalonate | cytosol | 1.2.1.3, 1.1.1.70 | MGYG000311145_19_13899_15323 or MGYG000311145_1_8151_9446 | -
rxn02853_c0: Imidazole acetaldehyde:NAD+ oxidoreductase | H2O + NAD + Imidazole acetaldehyde <-> 2 H+ + NADH + 4-Imidazoleacetate | cytosol | 1.2.1.3, 1.1.1.70 | MGYG000311145_19_13899_15323 or MGYG000311145_1_8151_9446 | -
rxn02996_c0: 4-Hydroxyphenylethanol:NAD+ oxidoreductase | NAD + Tyrosol <-> H+ + NADH + 4-Hydroxyphenylacetaldehyde | cytosol | 1.1.1.1 | MGYG000311145_19_11470_12654 | -
rxn03282_c0: rxn03282 | NAD + 5beta-Cholestane-3alpha,7alpha,26-triol <-> H+ + NADH + 3alpha,7alpha-Dihydroxy-5beta-cholestan-26-al | cytosol | 1.1.1.1 | MGYG000311145_19_11470_12654 | -
rxn03106_c0: 3alpha,7alpha-Dihydroxy-5beta-cholestan-26-al:NAD+ oxidoreductase | H2O + NAD + 3alpha,7alpha-Dihydroxy-5beta-cholestan-26-al <-> 2 H+ + NADH + 3alpha,7alpha-Dihydroxy-5beta-cholestanate | cytosol | 1.2.1.3, 1.1.1.70 | MGYG000311145_19_13899_15323 or MGYG000311145_1_8151_9446 | -
rxn03333_c0: 3,4-Dihydroxyphenylethyleneglycol:NAD+ oxidoreductase | NAD + 3,4-Dihydroxyphenylethyleneglycol <-> H+ + NADH + 3,4-Dihydroxymandelaldehyde | cytosol | 1.1.1.1 | MGYG000311145_19_11470_12654 | -
rxn03335_c0: 3,4-Dihydroxymandelaldehyde:NAD+ oxidoreductase | H2O + NAD + 3,4-Dihydroxymandelaldehyde <-> 2 H+ + NADH + Dihydroxymandelic acid | cytosol | 1.2.1.3, 1.1.1.70 | MGYG000311145_19_13839_15323 or MGYG000311145_1_8151_9446 | -
rxn03343_c0: 3-Methoxy-4-hydroxyphenylglycolaldehyde:NAD+ oxidoreductase | H2O + NAD + 3-Methoxy-4-hydroxyphenylglycolaldehyde <-> 2 H+ + NADH + Vanillylmandelic acid | cytosol | 1.2.1.3, 1.1.1.70 | MGYG000311145_19_13839_15323 or MGYG000311145_1_8151_9446 | -
rxn03354_c0: 5-Hydroxyindoleacetaldehyde:NAD+ oxidoreductase | H2O + NAD + 5-Hydroxyindoleacetaldehyde <-> 2 H+ + NADH + 5-Hydroxyindoleacetate | cytosol | 1.2.1.3, 1.1.1.70 | MGYG000311145_19_13899_15323 or MGYG000311145_1_8151_9446 | -
rxn03423_c0: N4-Acetylaminobutanal:NAD+ oxidoreductase | H2O + NAD + N4-Acetylaminobutanal <-> 2 H+ + NADH + 4-Acetamidobutanoate | cytosol | 1.2.1.3, 1.1.1.70 | MGYG000311145_19_13899_15323 or MGYG000311145_1_8151_9446 | -
rxn03598_c0: Chloroacetaldehyde:NAD+ oxidoreductase | H2O + NAD + 2-Chloroethanal <-> 2 H+ + NADH + Chloroacetic acid | cytosol | 1.2.1.3, 1.1.1.70 | MGYG000311145_19_13899_15323 or MGYG000311145_1_8151_9446 | -
rxn03955_c0: 3-Methylbutanol:NAD(P) oxidoreductase | NAD + Isoamyl alcohol <-> H+ + NADH + 3-Methylbutanal | cytosol | 1.1.1.1 | MGYG000311145_19_11470_12654 | -
rxn04234_c0: Aldehyde:NAD+ oxidoreductase | H2O + NAD + Perillaldehyde <-> 2 H+ + NADH + Perillic acid | cytosol | 1.2.1.3, 1.1.1.70 | MGYG000311145_19_13899_15323 or MGYG000311145_1_8151_9446 | -
rxn04726_c0: 1-hydroxymethylnaphthalene:NAD+ oxidoreductase | NAD + 1-Naphthalenemethanol <-> H+ + NADH + 1-Naphthaldehyde | cytosol | 1.1.1.1 | MGYG000311145_19_11470_12654 | -
rxn04736_c0: (2-naphthyl)methanol:NAD+ oxidoreductase | NAD + (2-Naphthyl)methanol <-> H+ + NADH + 2-Naphthaldehyde | cytosol | 1.1.1.1 | MGYG000311145_19_11470_12654 | -
rxn04908_c0: Trichloroethanol:NAD+ oxidoreductase | H+ + NADH + Chloral hydrate -> H2O + NAD + Trichloroethanol | cytosol | 1.1.1.1 | MGYG000311145_19_11470_12654 | -
rxn09975_c0: 1-octanal dehydrogenase (NAD+) | H2O + NAD + octanal <-> 2 H+ + NADH + octanoate | cytosol | 1.2.1.3, 1.1.1.70 | MGYG000311145_19_13899_15323 or MGYG000311145_1_8151_9446 | -
rxn19124_c0: fatty aldehyde dehydrogenase | H2O + NAD + 1-Octanal <-> 2 H+ + NADH + octanoate | cytosol | 1.2.1.3, 1.1.1.70 | MGYG000311145_19_13899_15323 or MGYG000311145_1_8151_9446 | -
rxn11809_c0: alcophosphamide:NAD+ oxidoreductase | H+ + NADH + Aldophosphamide <-> NAD + Alcophosphamide | cytosol | 1.1.1.1 | MGYG000311145_19_11470_12654 | -
rxn11834_c0: 2-phenyl-1,3-propanediol monocarbamate:NAD+ oxidoreductase | NAD + 2-Phenyl-1,3-propanediol monocarbamate <-> H+ + NADH + 3-Carbamoyl-2-phenylpropionaldehyde | cytosol | 1.1.1.1 | MGYG000311145_19_11470_12654 | -
rxn11838_c0: 4-hydroxy-5-phenyltetrahydro-1,3-oxazin-2-one:NAD+ oxidoreductase | NAD + 4-Hydroxy-5-phenyltetrahydro-1,3-oxazin-2-one <-> H+ + NADH + 5-Phenyl-1,3-oxazinane-2,4-dione | cytosol | 1.1.1.1 | MGYG000311145_19_11470_12654 | -
rxn14054_c0: trans-3-Chloro-2-propene-1-ol:NAD+ oxidoreductase | NAD + trans-3-Chloro-2-propene-1-ol <-> H+ + NADH + 3-Chloroallyl aldehyde | cytosol | 1.1.1.1 | MGYG000311145_19_11470_12654 | -
rxn14089_c0: cis-3-Chloro-2-propene-1-ol:NAD+ oxidoreductase | NAD + cis-3-Chloro-2-propene-1-ol <-> H+ + NADH + cis-3-Chloroallyl aldehyde | cytosol | 1.1.1.1 | MGYG000311145_19_11470_12654 | -
rxn33160_c0: 3-Butyn-1-al:NAD+ oxidoreductase | H2O + NAD + 3-Butyn-1-al <-> 2 H+ + NADH + 3-Butynoate | cytosol | 1.2.1.3, 1.1.1.70 | MGYG000311145_19_13899_15323 or MGYG000311145_1_8151_9446 | -

Genes: MGYG000311145_19_13905_15338, MGYG000311145_1_8151_9446, MGYG000311145_19_13839_15323, MGYG000311145_19_11470_12654, MGYG000311145_28_4195_4857, MGYG000311145_19_13899_15323, MGYG000311145_19_11527_12654, MGYG000311145_1_6883_8028